# Cardiolipin Biosynthesis CL(13:0/i-18:0/19:0/i-22:0) (SMP0198440)

Organism: Homo sapiens
Category: Metabolite Pathway / Metabolic

## Description
Cardiolipin (CL) is an important component of the inner mitochondrial membrane where it constitutes about 20% of the total lipid composition. It is essential for the optimal function of numerous enzymes that are involved in mitochondrial energy metabolism (Wikipedia). Cardiolipin biosynthesis occurs mainly in the mitochondria, but there also exists an alternative synthesis route for CDP-diacylglycerol that takes place in the endoplasmic reticulum. This second route may supplement this pathway. All membrane-localized enzymes are coloured dark green in the image. First, dihydroxyacetone phosphate (or glycerone phosphate) from glycolysis is used by the cytosolic enzyme glycerol-3-phosphate dehydrogenase [NAD(+)] to synthesize sn-glycerol 3-phosphate. Second, the mitochondrial outer membrane enzyme glycerol-3-phosphate acyltransferase esterifies an acyl-group to the sn-1 position of sn-glycerol 3-phosphate to form 1-acyl-sn-glycerol 3-phosphate (lysophosphatidic acid or LPA). Third, the enzyme 1-acyl-sn-glycerol-3-phosphate acyltransferase converts LPA into phosphatidic acid (PA or 1,2-diacyl-sn-glycerol 3-phosphate) by esterifying an acyl-group to the sn-2 position of the glycerol backbone. PA is then transferred to the inner mitochondrial membrane to continue cardiolipin synthesis. Fourth, magnesium-dependent phosphatidate cytidylyltransferase catalyzes the conversion of PA into CDP-diacylglycerol. Fifth, CDP-diacylglycerol--glycerol-3-phosphate 3-phosphatidyltransferase synthesizes phosphatidylglycerophosphate (PGP). Sixth, phosphatidylglycerophosphatase and protein-tyrosine phosphatase dephosphorylates PGP to form phosphatidylglycerol (PG). Last, cardiolipin synthase catalyzes the synthesis of cardiolipin by transferring a phosphatidyl group from a second CDP-diacylglycerol to PG. It requires a divalent metal cation cofactor.

## References
PMID 16678169, PMID 21173190, PMID 22409430, PMID 16460752, PMID 24549054, PMID 7772607, PMID 14702039, PMID 17974005